5-methylbenzimidazolyl adenosylcobamide biosynthesis from adenosylcobinamide-GDP in an organism or community that the file does not name
Subsystem of bin_219 (David-Lee86/min-com-choc), a genome-scale metabolic model of an organism or community that the file does not name. It holds 3 reactions and 2 genes.

reaction | equation | compartment | EC | gene rule | PMID
RXN-19306 | β-nicotinate D-ribonucleotide + 5-methylbenzimidazole -> 5-methylbenzimidazole ribotide phosphate + nicotinate + H+ | cytosol | - | - | -
RXN-19307 | adenosylcobinamide-GDP + 5-methylbenzimidazole ribotide phosphate -> Coα-[α-(5-methylbenzimidazolyl)]-Coβ-adenosylcobamide 5'-phosphate + GMP + H+ | cytosol | - | - | -
RXN-19324 | Coα-[α-(5-methylbenzimidazolyl)]-Coβ-adenosylcobamide 5'-phosphate + H2O -> Coα-[α-(5-methylbenzimidazolyl)]-Coβ-adenosylcobamide + phosphate | cytosol | - | (bin_219_contig25_38652_39212_-) or (bin_219_contig25_39073_39339_-) | -

Genes: bin_219_contig25_38652_39212_-, bin_219_contig25_39073_39339_-